Taurine and hypotaurine metabolism in Lactobacillus plantarum (strain ATCC BAA-793 / NCIMB 8826 / WCFS1)
Subsystem of Path2Models BMID000000141951, a genome-scale metabolic model of Lactobacillus plantarum (strain ATCC BAA-793 / NCIMB 8826 / WCFS1). It holds 5 reactions and 6 genes.
The model assigns no subsystems; reactions are grouped by the KEGG pathway of their KEGG reaction, so a group may be only a fragment of its pathway. Arrows are two-way because the pipeline did not curate directions.

reaction | equation | compartment | EC | gene rule | PMID
MNXR4502_i: acetyl-CoA:phosphate acetyltransferase | CoA + acetyl phosphate(2-) ⇌ acetyl-CoA(4-) + phosphate | intracellular | 2.3.1.8 | lp_0807 | -
MNXR3211_i: 3-Sulfo-L-alanine carboxy-lyase (taurine-forming) | H(+) + L-cysteate(1-) ⇌ CO(2) + taurine | intracellular | 4.1.1.-, 4.1.1.15, 4.1.1.29 | lp_3420 | -
MNXR215_i: 3-Sulfino-L-alanine carboxy-lyase | H(+) + 3-sulfino-L-alanine ⇌ CO(2) + hypotaurine zwitterion | intracellular | 4.1.1.15, 4.1.1.29 | lp_3420 | -
MNXR390_i: ATP:acetate phosphotransferase | acetyl phosphate(2-) + ADP ⇌ acetate + ATP | intracellular | 2.7.2.1, 2.7.2.15 | lp_0210 or lp_0310 or lp_2242 | -
MNXR32818_i: L-glutamate:NAD+ oxidoreductase (deaminating) | H2O + NAD(+) + L-glutamate ⇌ H(+) + NADH(2-) + NH4(+) + 2-oxoglutarate | intracellular | 1.4.1.2, 1.4.1.3, 1.4.1.4 | lp_1169 | -